Path2Models BMID000000141809: Benzoxazinoid biosynthesis
Organism: Pseudoalteromonas haloplanktis (strain TAC 125)
1 reaction and 3 genes.
The model assigns no subsystems; reactions are grouped by the KEGG pathway of their KEGG reaction, so a group may be only a fragment of its pathway. Arrows are two-way because the pipeline did not curate directions.

reaction | equation | compartment | EC | gene rule | PMID
MNXR5141_i: (1S,2R)-1-C-(indol-3-yl)glycerol 3-phosphate D-glyceraldehyde-3-phosphate-lyase | indole + D-glyceraldehyde 3-phosphate <=> (1S,2R)-1-C-(indol-3-yl)glycerol 3-phosphate(2-) | intracellular | 4.1.2.8, 4.2.1.20 | PSHAa1288 or MetaCyc_GJIU_1322_MONOMER or MetaCyc_GJIU_1323_MONOMER | -

Genes: PSHAa1288, MetaCyc_GJIU_1322_MONOMER, MetaCyc_GJIU_1323_MONOMER